Limonene and pinene degradation in an organism or community that the file does not name
Subsystem of myb71_corrected (jotech/gapseq), a genome-scale metabolic model of an organism or community that the file does not name. It holds 3 reactions and 2 genes.
The model file names no subsystems; reactions are grouped by the subsystem or pathway that their identifiers have in BiGG, VMH, KEGG or MetaCyc, so a group may be only a fragment of its pathway.

1. trans-2-Methyl-5-isopropylhexa-2,5-dienal dehydrogenase (rxn04271_c0), EC 1.2.1.-
   H2O + NAD + trans-2-Methyl-5-isopropylhexa-2,5-dienal ⇌ NADH + 2 H+ + trans-2-Methyl-5-isopropylhexa-2,5-dienoic acid  (cytosol_0)
   Genes: fig|6666666.289771.peg.4602

2. cis-2-Methyl-5-isopropylhexa-2,5-dienal dehydrogenase (rxn04270_c0), EC 1.2.1.-
   H2O + NAD + cis-2-Methyl-5-isopropylhexa-2,5-dienal ⇌ NADH + 2 H+ + cis-2-Methyl-5-isopropylhexa-2,5-dienoic acid  (cytosol_0)
   Genes: fig|6666666.289771.peg.4602

3. 3-Isopropylbut-3-enoyl-CoA thioesterase (rxn04278_c0), EC 3.1.2.-
   H2O + 3-Isopropylbut-3-enoyl-CoA → CoA + 2 H+ + 3-Isopropylbut-3-enoic acid  (cytosol_0)
   Genes: fig|6666666.289771.peg.150